A KEGG organism pathway
Organism: Wolbachia endosymbiont of Frankliniella intonsa (Prokaryotes > Bacteria > Alphaproteobacteria > Wolbachia)
Derived from the reference map by orthology, which does not show that the pathway is active here.

Reaction sequence 1
(1) UMP <=> UDP. ATP + UMP <=> ADP + UDP (R00158, EC 2.7.4.22). Catalysed by uridylate kinase: pyrH (M3L71_03550).
(2) UDP <=> UTP. ATP + UDP <=> ADP + UTP (R00156, EC 2.7.4.6). Catalysed by nucleoside-diphosphate kinase: ndk (M3L71_01305).
(3) UTP => CTP. ATP + UTP + Ammonia <=> ADP + Orthophosphate + CTP (R00571, EC 6.3.4.2). Catalysed by CTP synthase: M3L71_05810. Alternatively: ATP + UTP + L-Glutamine + H2O <=> ADP + Orthophosphate + CTP + L-Glutamate (R00573, EC 6.3.4.2). Catalysed by CTP synthase: M3L71_05810.
(4) CTP <=> CDP. ATP + CDP <=> ADP + CTP (R00570, EC 2.7.4.6). Catalysed by nucleoside-diphosphate kinase: ndk.

Reaction sequence 2
(1) IMP => N6-(1,2-Dicarboxyethyl)-AMP. GTP + IMP + L-Aspartate <=> GDP + Orthophosphate + N6-(1,2-Dicarboxyethyl)-AMP (R01135, EC 6.3.4.4). Catalysed by adenylosuccinate synthase: M3L71_04665.
(2) N6-(1,2-Dicarboxyethyl)-AMP => AMP. N6-(1,2-Dicarboxyethyl)-AMP <=> Fumarate + AMP (R01083, EC 4.3.2.2). Catalysed by adenylosuccinate lyase: purB (M3L71_07525).
(3) AMP => ADP. ATP + AMP <=> 2 ADP (R00127, EC 2.7.4.3). Catalysed by adenylate kinase: M3L71_06410.
(4) ADP => ATP. ATP + NDP <=> ADP + Nucleoside triphosphate (R00331, EC 2.7.4.6). Catalysed by nucleoside-diphosphate kinase: ndk.

Reaction sequence 3
(1) Octanoyl-[acp] => [Lipoyl-carrier protein E2]-N6-octanoyl-L-lysine. Octanoyl-[acp] + Lipoyl-carrier protein E2 <=> [Lipoyl-carrier protein E2]-N6-octanoyl-L-lysine + Acyl-carrier protein (R12427, EC 2.3.1.181). Catalysed by lipoyl(octanoyl) transferase: lipB (M3L71_07565).
(2) [Lipoyl-carrier protein E2]-N6-octanoyl-L-lysine => Enzyme N6-(dihydrolipoyl)lysine. [Lipoyl-carrier protein E2]-N6-octanoyl-L-lysine + [Fe-S] cluster scaffold protein carrying a [4Fe-4S]2+ cluster + 2 S-Adenosyl-L-methionine + 2 Reduced [2Fe-2S] ferredoxin + 8 H+ <=> Enzyme N6-(dihydrolipoyl)lysine + [Fe-S] cluster scaffold protein + 2 Hydrogen sulfide + 4 Fe2+ + 2 L-Methionine + 2 5'-Deoxyadenosine + 2 Oxidized [2Fe-2S] ferredoxin (R12423, EC 2.8.1.8). Catalysed by lipoyl synthase: lipA (M3L71_04890).
(3) From the substrate of step 1: Octanoyl-[acp] => [Glycine cleavage system H]-N6-octanoyl-L-lysine. Octanoyl-[acp] + Glycine cleavage system H <=> [Glycine cleavage system H]-N6-octanoyl-L-lysine + Acyl-carrier protein (R12428, EC 2.3.1.181). Catalysed by lipoyl(octanoyl) transferase: lipB.
(4) [Glycine cleavage system H]-N6-octanoyl-L-lysine => Dihydrolipoylprotein. [Glycine cleavage system H]-N6-octanoyl-L-lysine + [Fe-S] cluster scaffold protein carrying a [4Fe-4S]2+ cluster + 2 S-Adenosyl-L-methionine + 2 Reduced [2Fe-2S] ferredoxin + 8 H+ <=> Dihydrolipoylprotein + [Fe-S] cluster scaffold protein + 2 Hydrogen sulfide + 4 Fe2+ + 2 L-Methionine + 2 5'-Deoxyadenosine + 2 Oxidized [2Fe-2S] ferredoxin (R12424, EC 2.8.1.8). Catalysed by lipoyl synthase: lipA.

Reaction sequence 4
(1) L-Glutamate => gamma-L-Glutamyl-L-cysteine. ATP + L-Glutamate + L-Cysteine <=> ADP + Orthophosphate + gamma-L-Glutamyl-L-cysteine (R00894, EC 6.3.2.2). Catalysed by glutamate---cysteine ligase: gshA (M3L71_01325).
(2) gamma-L-Glutamyl-L-cysteine => Glutathione. ATP + gamma-L-Glutamyl-L-cysteine + Glycine <=> ADP + Orthophosphate + Glutathione (R00497, EC 6.3.2.3). Catalysed by glutathione synthase: gshB (M3L71_07110).

Reaction sequence 5 (genes listed for only part of it)
(1) GTP => 2,5-Diamino-6-(5-phospho-D-ribosylamino)pyrimidin-4(3H)-one. GTP + 4 H2O <=> Formate + 2,5-Diamino-6-(5-phospho-D-ribosylamino)pyrimidin-4(3H)-one + 2 Orthophosphate (R00425, EC 3.5.4.25). Catalysed by GTP cyclohydrolase II: M3L71_04025.
(2) 2,5-Diamino-6-(5-phospho-D-ribosylamino)pyrimidin-4(3H)-one => 5-Amino-6-(5'-phosphoribosylamino)uracil. 2,5-Diamino-6-(5-phospho-D-ribosylamino)pyrimidin-4(3H)-one + H2O <=> 5-Amino-6-(5'-phosphoribosylamino)uracil + Ammonia (R03459, EC 3.5.4.26). Catalysed by diaminohydroxyphosphoribosylaminopyrimidine deaminase / 5-amino-6-(5-phosphoribosylamino)uracil reductase: ribD (M3L71_00540).
(3) 5-Amino-6-(5'-phosphoribosylamino)uracil => 5-Amino-6-(5'-phospho-D-ribitylamino)uracil. 5-Amino-6-(5'-phospho-D-ribitylamino)uracil + NADP+ <=> 5-Amino-6-(5'-phosphoribosylamino)uracil + NADPH + H+ (R03458, EC 1.1.1.193). Catalysed by diaminohydroxyphosphoribosylaminopyrimidine deaminase / 5-amino-6-(5-phosphoribosylamino)uracil reductase: ribD.
(4) 5-Amino-6-(5'-phospho-D-ribitylamino)uracil => 5-Amino-6-(1-D-ribitylamino)uracil. Reaction R07280. No gene is listed for this step.
(5) New starting compound: D-Ribulose 5-phosphate => L-3,4-Dihydroxybutan-2-one 4-phosphate. D-Ribulose 5-phosphate <=> L-3,4-Dihydroxybutan-2-one 4-phosphate + Formate (R07281, EC 4.1.99.12). Catalysed by 3,4-dihydroxy 2-butanone 4-phosphate synthase: ribB (M3L71_06365).
(6) 5-Amino-6-(1-D-ribitylamino)uracil + L-3,4-Dihydroxybutan-2-one 4-phosphate => 6,7-Dimethyl-8-(D-ribityl)lumazine. 5-Amino-6-(1-D-ribitylamino)uracil + L-3,4-Dihydroxybutan-2-one 4-phosphate <=> 6,7-Dimethyl-8-(D-ribityl)lumazine + 2 H2O + Orthophosphate (R04457, EC 2.5.1.78). Catalysed by 6,7-dimethyl-8-ribityllumazine synthase: M3L71_04480.
(7) 6,7-Dimethyl-8-(D-ribityl)lumazine => Riboflavin. 2 6,7-Dimethyl-8-(D-ribityl)lumazine <=> Riboflavin + 5-Amino-6-(1-D-ribitylamino)uracil (R00066, EC 2.5.1.9). Catalysed by riboflavin synthase: M3L71_06730.
(8) Riboflavin => FMN. ATP + Riboflavin <=> ADP + FMN (R00549, EC 2.7.1.26). Catalysed by riboflavin kinase / FMN adenylyltransferase: ribF (M3L71_02615).
(9) FMN => FAD. ATP + FMN <=> Diphosphate + FAD (R00161, EC 2.7.7.2). Catalysed by riboflavin kinase / FMN adenylyltransferase: ribF.

Reaction sequence 6 (genes listed for only part of it)
(1) L-Glutamate => L-Glutamyl-tRNA(Glu). tRNA(Glu) + L-Glutamate + ATP <=> L-Glutamyl-tRNA(Glu) + Diphosphate + AMP (R05578, EC 6.1.1.17). Catalysed by glutamyl-tRNA synthetase: gltX (M3L71_02300), gltX (M3L71_05115).
(2) L-Glutamyl-tRNA(Glu) => (S)-4-Amino-5-oxopentanoate. Reaction R04109. No gene is listed for this step.
(3) (S)-4-Amino-5-oxopentanoate => 5-Aminolevulinate. Reaction R02272. No gene is listed for this step.
(4) 5-Aminolevulinate => Porphobilinogen. 2 5-Aminolevulinate <=> Porphobilinogen + 2 H2O (R00036, EC 4.2.1.24). Catalysed by porphobilinogen synthase: hemB (M3L71_00555).
(5) Porphobilinogen => Hydroxymethylbilane. 4 Porphobilinogen + H2O <=> Hydroxymethylbilane + 4 Ammonia (R00084, EC 2.5.1.61). Catalysed by hydroxymethylbilane synthase: hemC (M3L71_03440).
(6) Hydroxymethylbilane => Uroporphyrinogen III. Hydroxymethylbilane <=> Uroporphyrinogen III + H2O (R03165, EC 4.2.1.75). Catalysed by uroporphyrinogen-III synthase: M3L71_06855.
(7) Uroporphyrinogen III => Coproporphyrinogen III. Uroporphyrinogen III <=> Coproporphyrinogen III + 4 CO2 (R03197, EC 4.1.1.37). Catalysed by uroporphyrinogen decarboxylase: hemE (M3L71_00480).
(8) Coproporphyrinogen III => Protoporphyrinogen IX. Coproporphyrinogen III + Oxygen <=> Protoporphyrinogen IX + 2 CO2 + 2 H2O (R03220, EC 1.3.3.3). Catalysed by coproporphyrinogen III oxidase: hemF (M3L71_01525).
(9) Protoporphyrinogen IX => Protoporphyrin. Protoporphyrinogen IX + 3 Acceptor <=> Protoporphyrin + 3 Reduced acceptor (R12605, EC 1.3.99.-). Catalysed by protoporphyrinogen IX oxidase: hemJ (M3L71_04200).
(10) Protoporphyrin => Heme. Protoporphyrin + Fe2+ <=> Heme + 2 H+ (R00310, EC 4.98.1.1). Catalysed by protoporphyrin/coproporphyrin ferrochelatase: hemH (M3L71_01315).

Reaction sequence 7 (genes listed for only part of it)
(1) Malonyl-[acyl-carrier protein] => Malonyl-[acp] methyl ester. Reaction R09543. No gene is listed for this step.
(2) Malonyl-[acp] methyl ester => 3-Ketoglutaryl-[acp] methyl ester. Malonyl-[acp] methyl ester + Malonyl-[acyl-carrier protein] <=> 3-Ketoglutaryl-[acp] methyl ester + CO2 + Acyl-carrier protein (R10115, EC 2.3.1.179). Catalysed by 3-oxoacyl-[acyl-carrier-protein] synthase II: fabF (M3L71_01355).
(3) 3-Ketoglutaryl-[acp] methyl ester => 3-Hydroxyglutaryl-[acp] methyl ester. 3-Ketoglutaryl-[acp] methyl ester + NADPH + H+ <=> 3-Hydroxyglutaryl-[acp] methyl ester + NADP+ (R10116, EC 1.1.1.100). Catalysed by 3-oxoacyl-[acyl-carrier protein] reductase: fabG (M3L71_06350).
(4) 3-Hydroxyglutaryl-[acp] methyl ester => Enoylglutaryl-[acp] methyl ester. 3-Hydroxyglutaryl-[acp] methyl ester <=> Enoylglutaryl-[acp] methyl ester + H2O (R10117, EC 4.2.1.59). Catalysed by 3-hydroxyacyl-[acyl-carrier-protein] dehydratase: fabZ (M3L71_00770).
(5) Enoylglutaryl-[acp] methyl ester => Glutaryl-[acp] methyl ester. Enoylglutaryl-[acp] methyl ester + NADPH + H+ <=> Glutaryl-[acp] methyl ester + NADP+ (R10118, EC 1.3.1.10). Catalysed by enoyl-[acyl-carrier protein] reductase I: M3L71_04300.
(6) Glutaryl-[acp] methyl ester => 3-Ketopimeloyl-[acp] methyl ester. Glutaryl-[acp] methyl ester + Malonyl-[acyl-carrier protein] <=> 3-Ketopimeloyl-[acp] methyl ester + CO2 + Acyl-carrier protein (R10119, EC 2.3.1.179). Catalysed by 3-oxoacyl-[acyl-carrier-protein] synthase II: fabF.
(7) 3-Ketopimeloyl-[acp] methyl ester => 3-Hydroxypimeloyl-[acp] methyl ester. 3-Ketopimeloyl-[acp] methyl ester + NADPH + H+ <=> 3-Hydroxypimeloyl-[acp] methyl ester + NADP+ (R10120, EC 1.1.1.100). Catalysed by 3-oxoacyl-[acyl-carrier protein] reductase: fabG.
(8) 3-Hydroxypimeloyl-[acp] methyl ester => Enoylpimeloyl-[acp] methyl ester. 3-Hydroxypimeloyl-[acp] methyl ester <=> Enoylpimeloyl-[acp] methyl ester + H2O (R10121, EC 4.2.1.59). Catalysed by 3-hydroxyacyl-[acyl-carrier-protein] dehydratase: fabZ.
(9) Enoylpimeloyl-[acp] methyl ester => Pimeloyl-[acyl-carrier protein] methyl ester. Enoylpimeloyl-[acp] methyl ester + NADPH + H+ <=> Pimeloyl-[acyl-carrier protein] methyl ester + NADP+ (R10122, EC 1.3.1.10). Catalysed by enoyl-[acyl-carrier protein] reductase I: M3L71_04300.
(10) Pimeloyl-[acyl-carrier protein] methyl ester => Pimeloyl-[acyl-carrier protein]. Reaction R09725. No gene is listed for this step.

Reaction sequence 8 (genes listed for only part of it)
(1) Chorismate <=> 4-Hydroxybenzoate. Reaction R01302. No gene is listed for this step.
(2) 4-Hydroxybenzoate + all-trans-Polyprenyl diphosphate => 4-Hydroxy-3-polyprenylbenzoate. all-trans-Polyprenyl diphosphate + 4-Hydroxybenzoate <=> 4-Hydroxy-3-polyprenylbenzoate + Diphosphate (R05000, EC 2.5.1.39). Catalysed by 4-hydroxybenzoate polyprenyltransferase: ubiA (M3L71_04420).
(3) 4-Hydroxy-3-polyprenylbenzoate => 2-Polyprenylphenol. 2-Polyprenylphenol + CO2 <=> 4-Hydroxy-3-polyprenylbenzoate (R04985, EC 4.1.1.98). Catalysed by 4-hydroxy-3-polyprenylbenzoate decarboxylase: M3L71_02690; flavin prenyltransferase: M3L71_01280.
(4) 2-Polyprenylphenol => 2-Polyprenyl-6-hydroxyphenol. Reaction R08768. No gene is listed for this step.
(5) 2-Polyprenyl-6-hydroxyphenol => 2-Polyprenyl-6-methoxyphenol. 2-Polyprenyl-6-hydroxyphenol + S-Adenosyl-L-methionine <=> 2-Polyprenyl-6-methoxyphenol + S-Adenosyl-L-homocysteine (R08769, EC 2.1.1.222). Catalysed by 2-polyprenyl-6-hydroxyphenyl methylase / 3-demethylubiquinone-9 3-methyltransferase: ubiG (M3L71_03610).
(6) 2-Polyprenyl-6-methoxyphenol => 2-Methoxy-6-all-trans-polyprenyl-1,4-benzoquinol. 2-Polyprenyl-6-methoxyphenol + Oxygen <=> 2-Methoxy-6-all-trans-polyprenyl-1,4-benzoquinol + H2O (R12658, EC 1.14.13.-). Catalysed by 2-octaprenyl-6-methoxyphenol hydroxylase: ubiH (M3L71_03960).
(7) 2-Methoxy-6-all-trans-polyprenyl-1,4-benzoquinol => 5-Methoxy-2-methyl-3-(all-trans-polyprenyl)benzene-1,4-diol. S-Adenosyl-L-methionine + 2-Methoxy-6-all-trans-polyprenyl-1,4-benzoquinol <=> S-Adenosyl-L-homocysteine + 5-Methoxy-2-methyl-3-(all-trans-polyprenyl)benzene-1,4-diol (R09737, EC 2.1.1.201). Catalysed by demethylmenaquinone methyltransferase / 2-methoxy-6-polyprenyl-1,4-benzoquinol methylase: ubiE (M3L71_04920).
(8) 5-Methoxy-2-methyl-3-(all-trans-polyprenyl)benzene-1,4-diol => 3-Demethylubiquinol. 5-Methoxy-2-methyl-3-(all-trans-polyprenyl)benzene-1,4-diol + Reduced acceptor + Oxygen <=> 3-Demethylubiquinol + Acceptor + H2O (R12067, EC 1.14.99.60). Catalysed by 3-demethoxyubiquinol 3-hydroxylase: M3L71_07605.
(9) 3-Demethylubiquinol => Ubiquinol. S-Adenosyl-L-methionine + 3-Demethylubiquinol <=> S-Adenosyl-L-homocysteine + Ubiquinol (R12657, EC 2.1.1.64). Catalysed by 2-polyprenyl-6-hydroxyphenyl methylase / 3-demethylubiquinone-9 3-methyltransferase: ubiG.

Reaction sequence 9 (genes listed for only part of it)
(1) GTP => 2,5-Diamino-6-(5-phospho-D-ribosylamino)pyrimidin-4(3H)-one. Reaction R00425 (M3L71_04025), as in step 1 of reaction sequence 5.
(2) 2,5-Diamino-6-(5-phospho-D-ribosylamino)pyrimidin-4(3H)-one => Dihydroneopterin phosphate. Reaction R11072. No gene is listed for this step.
(3) Dihydroneopterin phosphate => 7,8-Dihydroneopterin. Reaction R04621. No gene is listed for this step.
(4) 7,8-Dihydroneopterin => 6-(Hydroxymethyl)-7,8-dihydropterin. 7,8-Dihydroneopterin <=> Glycolaldehyde + 6-(Hydroxymethyl)-7,8-dihydropterin (R03504, EC 4.1.2.25). Catalysed by 7,8-dihydroneopterin aldolase/epimerase/oxygenase: M3L71_01575.
(5) 6-(Hydroxymethyl)-7,8-dihydropterin => 6-Hydroxymethyl-7,8-dihydropterin diphosphate. ATP + 6-(Hydroxymethyl)-7,8-dihydropterin <=> AMP + 6-Hydroxymethyl-7,8-dihydropterin diphosphate (R03503, EC 2.7.6.3). Catalysed by 2-amino-4-hydroxy-6-hydroxymethyldihydropteridine diphosphokinase / dihydropteroate synthase: folP (M3L71_01580).
(6) From the product of step 4: 6-(Hydroxymethyl)-7,8-dihydropterin => Dihydropteroate. 6-(Hydroxymethyl)-7,8-dihydropterin + 4-Aminobenzoate <=> Dihydropteroate + H2O (R03066, EC 2.5.1.15). Catalysed by 2-amino-4-hydroxy-6-hydroxymethyldihydropteridine diphosphokinase / dihydropteroate synthase: folP.
(7) From the product of step 5: 6-Hydroxymethyl-7,8-dihydropterin diphosphate => Dihydropteroate. 6-Hydroxymethyl-7,8-dihydropterin diphosphate + 4-Aminobenzoate <=> Diphosphate + Dihydropteroate (R03067, EC 2.5.1.15). Catalysed by 2-amino-4-hydroxy-6-hydroxymethyldihydropteridine diphosphokinase / dihydropteroate synthase: folP.
(8) Dihydropteroate => Dihydrofolate. ATP + Dihydropteroate + L-Glutamate <=> ADP + Orthophosphate + Dihydrofolate (R02237, EC 6.3.2.12, 6.3.2.17). Catalysed by dihydrofolate synthase / folylpolyglutamate synthase: M3L71_00075.
(9) Dihydrofolate <=> Tetrahydrofolate. Tetrahydrofolate + NAD+ <=> Dihydrofolate + NADH + H+ (R00936, EC 1.5.1.3). Catalysed by dihydrofolate reductase: M3L71_01585. Alternatively: Tetrahydrofolate + NADP+ <=> Dihydrofolate + NADPH + H+ (R00939, EC 1.5.1.3). Catalysed by dihydrofolate reductase: M3L71_01585.

Reaction sequence 10
(1) L-Glutamine => Carbamoyl phosphate. 2 ATP + L-Glutamine + HCO3- + H2O <=> 2 ADP + Orthophosphate + L-Glutamate + Carbamoyl phosphate (R00575, EC 6.3.5.5). Catalysed by carbamoyl-phosphate synthase large subunit: carB (M3L71_00845); carbamoyl-phosphate synthase small subunit: carA (M3L71_06535).
(2) Carbamoyl phosphate => N-Carbamoyl-L-aspartate. Carbamoyl phosphate + L-Aspartate <=> Orthophosphate + N-Carbamoyl-L-aspartate (R01397, EC 2.1.3.2). Catalysed by aspartate carbamoyltransferase catalytic subunit: M3L71_02800.
(3) N-Carbamoyl-L-aspartate => (S)-Dihydroorotate. (S)-Dihydroorotate + H2O <=> N-Carbamoyl-L-aspartate (R01993, EC 3.5.2.3). Catalysed by dihydroorotase: M3L71_05255.
(4) (S)-Dihydroorotate => Orotate. (S)-Dihydroorotate + Quinone <=> Orotate + Hydroquinone (R01868, EC 1.3.5.2). Catalysed by dihydroorotate dehydrogenase: M3L71_00620.
(5) Orotate + 5-Phospho-alpha-D-ribose 1-diphosphate => Orotidine 5'-phosphate. Orotidine 5'-phosphate + Diphosphate <=> Orotate + 5-Phospho-alpha-D-ribose 1-diphosphate (R01870, EC 2.4.2.10). Catalysed by orotate phosphoribosyltransferase: pyrE (M3L71_03460).
(6) Orotidine 5'-phosphate => UMP. Orotidine 5'-phosphate <=> UMP + CO2 (R00965, EC 4.1.1.23). Catalysed by orotidine-5'-phosphate decarboxylase: pyrF (M3L71_04135).

Reaction sequence 11 (genes listed for only part of it)
(1) Tetrahydrofolate => 5,10-Methylenetetrahydrofolate. 5,10-Methylenetetrahydrofolate + Glycine + H2O <=> Tetrahydrofolate + L-Serine (R00945, EC 2.1.2.1). Catalysed by glycine hydroxymethyltransferase: M3L71_00455.
(2) 5,10-Methylenetetrahydrofolate <=> 5,10-Methenyltetrahydrofolate. 5,10-Methylenetetrahydrofolate + NADP+ <=> 5,10-Methenyltetrahydrofolate + NADPH (R01220, EC 1.5.1.5). Catalysed by methylenetetrahydrofolate dehydrogenase (NADP+) / methenyltetrahydrofolate cyclohydrolase: folD (M3L71_01275).
(3) 5,10-Methenyltetrahydrofolate <=> 10-Formyltetrahydrofolate. 5,10-Methenyltetrahydrofolate + H2O <=> 10-Formyltetrahydrofolate + H+ (R01655, EC 3.5.4.9). Catalysed by methylenetetrahydrofolate dehydrogenase (NADP+) / methenyltetrahydrofolate cyclohydrolase: folD.
(4) 10-Formyltetrahydrofolate => Tetrahydrofolate. Reaction R00943. No gene is listed for this step.

Further reactions
- Demethylmenaquinol => Menaquinol. Demethylmenaquinol + S-Adenosyl-L-methionine <=> Menaquinol + S-Adenosyl-L-homocysteine (R09736, EC 2.1.1.163). Catalysed by demethylmenaquinone methyltransferase / 2-methoxy-6-polyprenyl-1,4-benzoquinol methylase: ubiE.
- Coproporphyrin III => Fe-coproporphyrin III. Fe-coproporphyrin III + 2 H+ <=> Coproporphyrin III + Fe2+ (R11329, EC 4.99.1.9). Catalysed by protoporphyrin/coproporphyrin ferrochelatase: hemH.
- Glycine => 5-Aminolevulinate. Succinyl-CoA + Glycine <=> 5-Aminolevulinate + CoA + CO2 (R00830, EC 2.3.1.37). Catalysed by 5-aminolevulinate synthase: hemA (M3L71_01005), hemA (M3L71_07950).
- 3-Amino-2-oxopropyl phosphate => Pyridoxine phosphate. 3-Amino-2-oxopropyl phosphate + 1-Deoxy-D-xylulose 5-phosphate <=> Pyridoxine phosphate + Orthophosphate + 2 H2O (R05838, EC 2.6.99.2). Catalysed by pyridoxine 5-phosphate synthase: M3L71_02310.
- Pyridoxine phosphate => Pyridoxal phosphate. Pyridoxine phosphate + Oxygen <=> Hydrogen peroxide + Pyridoxal phosphate (R00278, EC 1.4.3.5). Catalysed by pyridoxamine 5'-phosphate oxidase: pdxH (M3L71_06970).
- Pantetheine 4'-phosphate => Dephospho-CoA. ATP + Pantetheine 4'-phosphate <=> Diphosphate + Dephospho-CoA (R03035, EC 2.7.7.3). Catalysed by pantetheine-phosphate adenylyltransferase: coaD (M3L71_03945).
- Thiamine => Thiamin diphosphate. ATP + Thiamine <=> AMP + Thiamin diphosphate (R00619, EC 2.7.6.2). Catalysed by thiamine pyrophosphokinase: M3L71_06265.
- Dephospho-CoA => CoA. ATP + Dephospho-CoA <=> ADP + CoA (R00130, EC 2.7.1.24). Catalysed by dephospho-CoA kinase: coaE (M3L71_05245).
- Heme => Heme O. Heme + H2O + trans,trans-Farnesyl diphosphate <=> Heme O + Diphosphate (R07411, EC 2.5.1.141). Catalysed by heme o synthase: M3L71_04220.
- Heme O => Heme A. Heme O + H2O + 2 Acceptor <=> Heme A + 2 Reduced acceptor (R07412, EC 1.17.99.9). Catalysed by heme a synthase: M3L71_02285.
- NAD+ => NADP+. ATP + NAD+ <=> ADP + NADP+ (R00104, EC 2.7.1.23). Catalysed by NAD+ kinase: M3L71_02815.
- Dihydrofolate <=> Folate. Dihydrofolate + NAD+ <=> Folate + NADH + H+ (R02235, EC 1.5.1.3). Catalysed by dihydrofolate reductase: M3L71_01585.
- Folate => Tetrahydrofolate. Tetrahydrofolate + 2 NAD+ <=> Folate + 2 NADH + 2 H+ (R00937, EC 1.5.1.3). Catalysed by dihydrofolate reductase: M3L71_01585.
- Tetrahydrofolate <=> THF-L-glutamate. ATP + Tetrahydrofolate + L-Glutamate <=> ADP + Orthophosphate + THF-L-glutamate (R00942, EC 6.3.2.17). Catalysed by dihydrofolate synthase / folylpolyglutamate synthase: M3L71_00075.
- Folate => Tetrahydrofolate. Tetrahydrofolate + 2 NADP+ <=> Folate + 2 NADPH + 2 H+ (R00940, EC 1.5.1.3). Catalysed by dihydrofolate reductase: M3L71_01585.
- Dihydrofolate <=> Folate. Dihydrofolate + NADP+ <=> Folate + NADPH + H+ (R02236, EC 1.5.1.3). Catalysed by dihydrofolate reductase: M3L71_01585.
- Thiamine => 5-(2-Hydroxyethyl)-4-methylthiazole + 4-Amino-5-hydroxymethyl-2-methylpyrimidine. Thiamine + H2O <=> 4-Amino-5-hydroxymethyl-2-methylpyrimidine + 5-(2-Hydroxyethyl)-4-methylthiazole + H+ (R02133, EC 3.5.99.2). Catalysed by thiaminase (transcriptional activator TenA): M3L71_06650.
- Enzyme N6-(dihydrolipoyl)lysine <=> Enzyme N6-(lipoyl)lysine. Enzyme N6-(dihydrolipoyl)lysine + NAD+ <=> Enzyme N6-(lipoyl)lysine + NADH + H+ (R07618, EC 1.8.1.4). Catalysed by dihydrolipoyl dehydrogenase: lpdA (M3L71_05925), lpdA (M3L71_07090).
- L-Methionine => S-Adenosyl-L-methionine. Orthophosphate + Diphosphate + S-Adenosyl-L-methionine <=> ATP + L-Methionine + H2O (R00177, EC 2.5.1.6). Catalysed by S-adenosylmethionine synthetase: metK (M3L71_06655).
- L-Cysteine => [Enzyme]-S-sulfanylcysteine. [Enzyme]-cysteine + L-Cysteine <=> [Enzyme]-S-sulfanylcysteine + L-Alanine (R07460, EC 2.8.1.7). Catalysed by cysteine desulfurase: M3L71_00515, M3L71_01790.
- 7,8-Dihydrobiopterin => Tetrahydrobiopterin. Tetrahydrobiopterin + NADP+ <=> 7,8-Dihydrobiopterin + NADPH + H+ (R11765, EC 1.5.1.3). Catalysed by dihydrofolate reductase: M3L71_01585.
- THF-polyglutamate <=> THF-polyglutamate. ATP + THF-polyglutamate(n) + L-Glutamate <=> ADP + Orthophosphate + THF-polyglutamate(n+1) (R04241, EC 6.3.2.17). Catalysed by dihydrofolate synthase / folylpolyglutamate synthase: M3L71_00075.

The pathway described above: Biosynthesis of cofactors - Wolbachia endosymbiont of Frankliniella intonsa
KEGG pathway wend01240
Class: Pathway map

Modules complete in this genome
- Adenine ribonucleotide biosynthesis, IMP => ADP,ATP (M00049)
- Pyrimidine ribonucleotide biosynthesis, UMP => UDP/UTP,CDP/CTP (M00052)
- Glutathione biosynthesis, glutamate => glutathione (M00118)
- Lipoic acid biosynthesis, plants and bacteria, octanoyl-ACP => dihydrolipoyl-E2/H (M00881)
